Sphingomonas_sp_MAG_01_testmultiplegenomes (TheMEMOLab/SalmonMicrobialGenomeAtlas_SMGA): Benzoate degradation
Organism: an organism or community that the file does not name
8 reactions and 13 genes.
The model file names no subsystems; reactions are grouped by the subsystem or pathway that their identifiers have in BiGG, VMH, KEGG or MetaCyc, so a group may be only a fragment of its pathway.

1. S 3 Hydroxybutanoyl CoA NADP plus oxidoreductase (R_rxn01452), EC 1.1.1.157
   H+ + NADPH + Acetoacetyl-CoA → NADP+ + (S)-3-Hydroxybutanoyl-CoA  (cytosol)
   Genes: Sphingomonas_sp._MAG_01__testmultiplegenomes.RAST.CDS.1577

2. 2 hydroxymuconate semialdehyde formylhydrolase (R_rxn01896), EC 3.7.1.9
   H+ + Formate + 2-Oxopent-4-enoate ⇌ H2O + 2hmsa  (cytosol)
   Genes: Sphingomonas_sp._MAG_01__testmultiplegenomes.RAST.CDS.1075

3. 4 carboxymethylbut 3 en 4 olide enol lactonohydrolase (R_rxn02144), EC 3.1.1.24
   H2O + 5-Oxo-4,5-dihydrofuran-2-acetate → H+ + 3-Oxoadipate  (cytosol)
   Genes: Sphingomonas_sp._MAG_01__testmultiplegenomes.RAST.CDS.2813 or Sphingomonas_sp._MAG_01__testmultiplegenomes.RAST.CDS.2337

4. Succinyl CoA 3 oxoadipate CoA transferase (R_rxn02143), EC 2.8.3.6
   5 H+ + Succinyl-CoA + 3-Oxoadipate ⇌ Succinate + 3-Oxoadipyl-CoA  (cytosol)
   Genes: (Sphingomonas_sp._MAG_01__testmultiplegenomes.RAST.CDS.2814 or Sphingomonas_sp._MAG_01__testmultiplegenomes.RAST.CDS.1972 or Sphingomonas_sp._MAG_01__testmultiplegenomes.RAST.CDS.2967) or (Sphingomonas_sp._MAG_01__testmultiplegenomes.RAST.CDS.1969 or Sphingomonas_sp._MAG_01__testmultiplegenomes.RAST.CDS.2815)

5. R05621 (R_rxn03897), EC 1.14.12.10
   H+ + O2 + NADH + Benzoate → NAD+ + Cis-1,2-Dihydroxycyclohexa-3,5-diene-1-carboxylate  (cytosol)
   Genes: Sphingomonas_sp._MAG_01__testmultiplegenomes.RAST.CDS.110 or Sphingomonas_sp._MAG_01__testmultiplegenomes.RAST.CDS.111

6. 1R 6S 1 6 dihydroxycyclohexa 2 4 diene 1 carboxylate NAD plus oxidoreductase decarboxylating (R_rxn00584), EC 1.3.1.25
   NAD+ + Cis-1,2-Dihydroxycyclohexa-3,5-diene-1-carboxylate → CO2 + NADH + Catechol  (cytosol)
   Genes: Sphingomonas_sp._MAG_01__testmultiplegenomes.RAST.CDS.2816

7. Catechol oxygen 1 2 oxidoreductasedecyclizing (R_rxn00588), EC 1.13.11.1
   O2 + Catechol → 2 H+ + Cis,cis-Muconate  (cytosol)
   Genes: Sphingomonas_sp._MAG_01__testmultiplegenomes.RAST.CDS.112

8. R05622 (R_rxn03898), EC 1.14.12.10
   H+ + O2 + NADPH + Benzoate → NADP+ + Cis-1,2-Dihydroxycyclohexa-3,5-diene-1-carboxylate  (cytosol)
   Genes: Sphingomonas_sp._MAG_01__testmultiplegenomes.RAST.CDS.110 or Sphingomonas_sp._MAG_01__testmultiplegenomes.RAST.CDS.111

Genes: Sphingomonas_sp._MAG_01__testmultiplegenomes.RAST.CDS.2816, Sphingomonas_sp._MAG_01__testmultiplegenomes.RAST.CDS.112, Sphingomonas_sp._MAG_01__testmultiplegenomes.RAST.CDS.1577, Sphingomonas_sp._MAG_01__testmultiplegenomes.RAST.CDS.1075, Sphingomonas_sp._MAG_01__testmultiplegenomes.RAST.CDS.2814, Sphingomonas_sp._MAG_01__testmultiplegenomes.RAST.CDS.1972, Sphingomonas_sp._MAG_01__testmultiplegenomes.RAST.CDS.2967, Sphingomonas_sp._MAG_01__testmultiplegenomes.RAST.CDS.1969, Sphingomonas_sp._MAG_01__testmultiplegenomes.RAST.CDS.2815, Sphingomonas_sp._MAG_01__testmultiplegenomes.RAST.CDS.2813, Sphingomonas_sp._MAG_01__testmultiplegenomes.RAST.CDS.2337, Sphingomonas_sp._MAG_01__testmultiplegenomes.RAST.CDS.110, Sphingomonas_sp._MAG_01__testmultiplegenomes.RAST.CDS.111